B_producta (DriesClose/Validation-PaRMMoSaHN): limonene degradation IV (anaerobic)
Organism: an organism or community that the file does not name
23 reactions and 2 genes.

- H2O + NADP + 2,5-Dioxopentanoate <-> 2 H+ + 2-Oxoglutarate + NADPH in the cytosol. 2,5-dioxopentanoate:NADP+ 5-oxidoreductase (EC 1.2.1.3, 1.1.1.70), encoded by OCPOBL_10960 or OCPOBL_13455.
- H2O + NAD + Acetaldehyde -> 2 H+ + NADH + Acetate in the cytosol. Acetaldehyde:NAD+ oxidoreductase (EC 1.2.1.3, 1.1.1.70), encoded by OCPOBL_10960 or OCPOBL_13455.
- 2 H+ + NADH + beta-Alanine <-> H2O + NAD + 3-Aminopropanal in the cytosol. 3-aminopropanal:NAD+ oxidoreductase (EC 1.2.1.3, 1.1.1.70), encoded by OCPOBL_10960 or OCPOBL_13455.
- H2O + NAD + D-Glyceraldehyde -> 2 H+ + NADH + Glycerate in the cytosol. D-Glyceraldehyde:NAD+ oxidoreductase (EC 1.2.1.3, 1.1.1.70), encoded by OCPOBL_10960 or OCPOBL_13455.
- H2O + NADP + 4-Aminobutanal -> 2 H+ + NADPH + GABA in the cytosol. 4-Aminobutyraldehyde:NAD+ oxidoreductase (EC 1.2.1.3, 1.1.1.70), encoded by OCPOBL_10960 or OCPOBL_13455.
- H2O + NAD + 4-Aminobutanal -> 2 H+ + NADH + GABA in the cytosol. 4-aminobutanal:NAD+ 1-oxidoreductase (EC 1.2.1.3, 1.1.1.70), encoded by OCPOBL_10960 or OCPOBL_13455.
- H2O + NAD + Indoleacetaldehyde <-> 2 H+ + NADH + Indoleacetate in the cytosol. Indole-3-acetaldehyde:NAD+ oxidoreductase (EC 1.2.1.3, 1.1.1.70), encoded by OCPOBL_10960 or OCPOBL_13455.
- H2O + NAD + 2-Propyn-1-al <-> 2 H+ + NADH + Propynoate in the cytosol. 2-Propyn-1-al:NAD+ oxidoreductase (EC 1.2.1.3, 1.1.1.70), encoded by OCPOBL_10960 or OCPOBL_13455.
- 2 H2O + NAD + Glucurone -> 3 H+ + NADH + D-Glucarate in the cytosol. D-Glucuronolactone:NAD+ oxidoreductase (EC 1.2.1.3, 1.1.1.70), encoded by OCPOBL_10960 or OCPOBL_13455.
- H2O + NAD + 4-Trimethylammoniobutanal <-> 2 H+ + NADH + gamma-butyrobetaine in the cytosol. 4-Trimethylammoniobutanal:NAD+ 1-oxidoreductase (EC 1.2.1.3, 1.1.1.70), encoded by OCPOBL_10960 or OCPOBL_13455.
- H2O + NAD + Protocatechuatealdehyde <-> 2 H+ + NADH + Homoprotocatechuate in the cytosol. 3,4-Dihydroxyphenylacetaldehyde:NAD+ oxidoreductase (EC 1.2.1.3, 1.1.1.70), encoded by OCPOBL_10960 or OCPOBL_13455.
- H2O + NAD + 3-Oxo-2-methylpropanoate <-> 2 H+ + NADH + Methylmalonate in the cytosol. (S)-Methylmalonate semialdehyde:NAD+ oxidoreductase (EC 1.2.1.3, 1.1.1.70), encoded by OCPOBL_10960 or OCPOBL_13455.
- H2O + NAD + Imidazole acetaldehyde <-> 2 H+ + NADH + 4-Imidazoleacetate in the cytosol. Imidazole acetaldehyde:NAD+ oxidoreductase (EC 1.2.1.3, 1.1.1.70), encoded by OCPOBL_10960 or OCPOBL_13455.
- H2O + NAD + 3alpha,7alpha-Dihydroxy-5beta-cholestan-26-al <-> 2 H+ + NADH + 3alpha,7alpha-Dihydroxy-5beta-cholestanate in the cytosol. 3alpha,7alpha-Dihydroxy-5beta-cholestan-26-al:NAD+ oxidoreductase (EC 1.2.1.3, 1.1.1.70), encoded by OCPOBL_10960 or OCPOBL_13455.
- H2O + NAD + 3,4-Dihydroxymandelaldehyde <-> 2 H+ + NADH + Dihydroxymandelic acid in the cytosol. 3,4-Dihydroxymandelaldehyde:NAD+ oxidoreductase (EC 1.2.1.3, 1.1.1.70), encoded by OCPOBL_10960 or OCPOBL_13455.
- H2O + NAD + 3-Methoxy-4-hydroxyphenylglycolaldehyde <-> 2 H+ + NADH + Vanillylmandelic acid in the cytosol. 3-Methoxy-4-hydroxyphenylglycolaldehyde:NAD+ oxidoreductase (EC 1.2.1.3, 1.1.1.70), encoded by OCPOBL_10960 or OCPOBL_13455.
- H2O + NAD + 5-Hydroxyindoleacetaldehyde <-> 2 H+ + NADH + 5-Hydroxyindoleacetate in the cytosol. 5-Hydroxyindoleacetaldehyde:NAD+ oxidoreductase (EC 1.2.1.3, 1.1.1.70), encoded by OCPOBL_10960 or OCPOBL_13455.
- H2O + NAD + N4-Acetylaminobutanal <-> 2 H+ + NADH + 4-Acetamidobutanoate in the cytosol. N4-Acetylaminobutanal:NAD+ oxidoreductase (EC 1.2.1.3, 1.1.1.70), encoded by OCPOBL_10960 or OCPOBL_13455.
- H2O + NAD + 2-Chloroethanal <-> 2 H+ + NADH + Chloroacetic acid in the cytosol. Chloroacetaldehyde:NAD+ oxidoreductase (EC 1.2.1.3, 1.1.1.70), encoded by OCPOBL_10960 or OCPOBL_13455.
- H2O + NAD + Perillaldehyde <-> 2 H+ + NADH + Perillic acid in the cytosol. Aldehyde:NAD+ oxidoreductase (EC 1.2.1.3, 1.1.1.70), encoded by OCPOBL_10960 or OCPOBL_13455.
- H2O + NAD + octanal <-> 2 H+ + NADH + octanoate in the cytosol. 1-octanal dehydrogenase (NAD+) (EC 1.2.1.3, 1.1.1.70), encoded by OCPOBL_10960 or OCPOBL_13455.
- H2O + NAD + 1-Octanal <-> 2 H+ + NADH + octanoate in the cytosol. fatty aldehyde dehydrogenase (EC 1.2.1.3, 1.1.1.70), encoded by OCPOBL_10960 or OCPOBL_13455.
- H2O + NAD + 3-Butyn-1-al <-> 2 H+ + NADH + 3-Butynoate in the cytosol. 3-Butyn-1-al:NAD+ oxidoreductase (EC 1.2.1.3, 1.1.1.70), encoded by OCPOBL_10960 or OCPOBL_13455.

Genes: OCPOBL_10960, OCPOBL_13455